Pathway: Metabolic pathways - Thermomonas sp. XSG (part 2 of 4)
KEGG pathway thex01100
Organism: Thermomonas sp. XSG (Prokaryotes > Bacteria > other Gammaproteobacteria > Thermomonas)
Derived from the reference map by orthology, which does not show that the pathway is active here.
Only part of this genome's gene assignments is listed here.

[Glycine cleavage system (module M00621, complete in this genome)]
(4) From the substrate of step 2: Glycine + Tetrahydrofolate <=> Ammonia + 5,10-Methylenetetrahydrofolate. Glycine + Tetrahydrofolate + NAD+ <=> 5,10-Methylenetetrahydrofolate + Ammonia + CO2 + NADH + H+ (R01221, EC 1.4.1.27). Catalysed by glycine cleavage system P protein (glycine dehydrogenase): gcvP; dihydrolipoyl dehydrogenase: lpdA; glycine cleavage system T protein (aminomethyltransferase): gcvT; glycine cleavage system H protein: gcvH (ICG51_002016).

[dTDP-L-Rha biosynthesis, Glc-1P => dTDP-L-Rha (module M00793, complete in this genome)]
(1) D-Glucose 1-phosphate <=> dTDP-glucose. dTTP + D-Glucose 1-phosphate <=> Diphosphate + dTDP-glucose (R02328, EC 2.7.7.24). Catalysed by glucose-1-phosphate thymidylyltransferase: rfbA (ICG51_000626).
(2) dTDP-glucose <=> dTDP-4-oxo-6-deoxy-D-glucose. dTDP-glucose <=> dTDP-4-oxo-6-deoxy-D-glucose + H2O (R06513, EC 4.2.1.46). Catalysed by dTDP-glucose 4,6-dehydratase: rfbB (ICG51_000627).
(3) dTDP-4-oxo-6-deoxy-D-glucose <=> dTDP-4-dehydro-beta-L-rhamnose (R06514, EC 5.1.3.13). Catalysed by dTDP-4-dehydrorhamnose 3,5-epimerase: rfbC (ICG51_000625).
(4) dTDP-4-dehydro-beta-L-rhamnose <=> dTDP-L-rhamnose. dTDP-L-rhamnose + NADP+ <=> dTDP-4-dehydro-beta-L-rhamnose + NADPH + H+ (R02777, EC 1.1.1.133). Catalysed by dTDP-4-dehydrorhamnose reductase: rfbD (ICG51_000624).

[Lipoic acid biosynthesis, plants and bacteria, octanoyl-ACP => dihydrolipoyl-E2/H (module M00881, complete in this genome)]
(1) Octanoyl-[acp] <=> [Lipoyl-carrier protein E2]-N6-octanoyl-L-lysine. Octanoyl-[acp] + Lipoyl-carrier protein E2 <=> [Lipoyl-carrier protein E2]-N6-octanoyl-L-lysine + Acyl-carrier protein (R12427, EC 2.3.1.181). Catalysed by lipoyl(octanoyl) transferase: lipB (ICG51_001646).
(2) [Lipoyl-carrier protein E2]-N6-octanoyl-L-lysine <=> Enzyme N6-(dihydrolipoyl)lysine. [Lipoyl-carrier protein E2]-N6-octanoyl-L-lysine + [Fe-S] cluster scaffold protein carrying a [4Fe-4S]2+ cluster + 2 S-Adenosyl-L-methionine + 2 Reduced [2Fe-2S] ferredoxin + 8 H+ <=> Enzyme N6-(dihydrolipoyl)lysine + [Fe-S] cluster scaffold protein + 2 Hydrogen sulfide + 4 Fe2+ + 2 L-Methionine + 2 5'-Deoxyadenosine + 2 Oxidized [2Fe-2S] ferredoxin (R12423, EC 2.8.1.8). Catalysed by lipoyl synthase: lipA (ICG51_001647).
(3) From the substrate of step 1: Octanoyl-[acp] <=> [Glycine cleavage system H]-N6-octanoyl-L-lysine. Octanoyl-[acp] + Glycine cleavage system H <=> [Glycine cleavage system H]-N6-octanoyl-L-lysine + Acyl-carrier protein (R12428, EC 2.3.1.181). Catalysed by lipoyl(octanoyl) transferase: lipB.
(4) [Glycine cleavage system H]-N6-octanoyl-L-lysine <=> Dihydrolipoylprotein. [Glycine cleavage system H]-N6-octanoyl-L-lysine + [Fe-S] cluster scaffold protein carrying a [4Fe-4S]2+ cluster + 2 S-Adenosyl-L-methionine + 2 Reduced [2Fe-2S] ferredoxin + 8 H+ <=> Dihydrolipoylprotein + [Fe-S] cluster scaffold protein + 2 Hydrogen sulfide + 4 Fe2+ + 2 L-Methionine + 2 5'-Deoxyadenosine + 2 Oxidized [2Fe-2S] ferredoxin (R12424, EC 2.8.1.8). Catalysed by lipoyl synthase: lipA.

[Pyrimidine deoxyribonucleotide biosynthesis, UDP => dTTP (module M00938, complete in this genome)]
(1) UDP <=> dUDP. Reaction R02018.
(2) dUDP <=> dUTP. ATP + dUDP <=> ADP + dUTP (R02331, EC 2.7.4.6). Catalysed by nucleoside-diphosphate kinase: ndk (ICG51_000130).
(3) dUTP <=> dUMP. dUTP + H2O <=> dUMP + Diphosphate (R02100, EC 3.6.1.23). Catalysed by dUTP diphosphatase: dut (ICG51_001165).
(4) dUMP <=> dTMP. Reaction R02101 or R06613.
(5) dTMP <=> dTDP. ATP + dTMP <=> ADP + dTDP (R02094, EC 2.7.4.9). Catalysed by dTMP kinase: ICG51_002159.
(6) dTDP <=> dTTP. ATP + dTDP <=> ADP + dTTP (R02093, EC 2.7.4.6). Catalysed by nucleoside-diphosphate kinase: ndk.

[Ornithine biosynthesis, glutamate => ornithine (module M00028, complete in this genome)]
(1) L-Glutamate <=> N-Acetyl-L-glutamate. Acetyl-CoA + L-Glutamate <=> CoA + N-Acetyl-L-glutamate (R00259, EC 2.3.1.1). Catalysed by bifunctional N-acetylglutamate synthase/kinase: ICG51_002538.
(2) N-Acetyl-L-glutamate <=> N-Acetyl-L-glutamate 5-phosphate. ATP + N-Acetyl-L-glutamate <=> ADP + N-Acetyl-L-glutamate 5-phosphate (R02649, EC 2.7.2.8). Catalysed by bifunctional N-acetylglutamate synthase/kinase: ICG51_002538.
(3) N-Acetyl-L-glutamate 5-phosphate <=> N-Acetyl-L-glutamate 5-semialdehyde. Reaction R03443.
(4) N-Acetyl-L-glutamate 5-semialdehyde <=> N-Acetylornithine. Reaction R02283.
(5) N-Acetylornithine <=> L-Ornithine. N-Acetylornithine + H2O <=> Acetate + L-Ornithine (R00669, EC 3.5.1.16). Catalysed by acetylornithine deacetylase: ICG51_002537.

[Assimilatory sulfate reduction, sulfate => H2S (module M00176, complete in this genome)]
(1) Sulfate <=> Adenylyl sulfate. ATP + Sulfate <=> Diphosphate + Adenylyl sulfate (R00529, EC 2.7.7.4). Catalysed by bifunctional enzyme CysN/CysC: cysN (ICG51_000205); sulfate adenylyltransferase subunit 2: cysD (ICG51_000206).
(2) Adenylyl sulfate <=> 3'-Phosphoadenylyl sulfate. ATP + Adenylyl sulfate <=> ADP + 3'-Phosphoadenylyl sulfate (R00509, EC 2.7.1.25). Catalysed by bifunctional enzyme CysN/CysC: cysN.
(3) 3'-Phosphoadenylyl sulfate <=> Sulfite. Reaction R02021.
(4) Sulfite <=> Hydrogen sulfide. Hydrogen sulfide + 3 NADP+ + 3 H2O <=> Sulfite + 3 NADPH + 3 H+ (R00858, EC 1.8.1.2). Catalysed by sulfite reductase (NADPH) flavoprotein alpha-component: ICG51_000673; sulfite reductase (NADPH) hemoprotein beta-component: cysI (ICG51_000674).

[Leucine biosynthesis, 2-oxoisovalerate => 2-oxoisocaproate (module M00432, complete in this genome)]
(1) 3-Methyl-2-oxobutanoic acid + Acetyl-CoA <=> alpha-Isopropylmalate. Reaction R01213.
(2) alpha-Isopropylmalate => (2R,3S)-3-Isopropylmalate. alpha-Isopropylmalate <=> 2-Isopropylmaleate + H2O (R03968, EC 4.2.1.33). Catalysed by 3-isopropylmalate/(R)-2-methylmalate dehydratase large subunit: leuC (ICG51_001830); 3-isopropylmalate/(R)-2-methylmalate dehydratase small subunit: leuD (ICG51_001831). Then: (2R,3S)-3-Isopropylmalate <=> 2-Isopropylmaleate + H2O (R04001, EC 4.2.1.33). Catalysed by 3-isopropylmalate/(R)-2-methylmalate dehydratase large subunit: leuC; 3-isopropylmalate/(R)-2-methylmalate dehydratase small subunit: leuD.
(3) (2R,3S)-3-Isopropylmalate <=> 4-Methyl-2-oxopentanoate. (2R,3S)-3-Isopropylmalate + NAD+ <=> (2S)-2-Isopropyl-3-oxosuccinate + NADH + H+ (R04426, EC 1.1.1.85). Catalysed by 3-isopropylmalate dehydrogenase: leuB (ICG51_001832). Then: 4-Methyl-2-oxopentanoate + CO2 <=> (2S)-2-Isopropyl-3-oxosuccinate (R01652). Non-enzymatic.

[Adenine ribonucleotide biosynthesis, IMP => ADP,ATP (module M00049, complete in this genome)]
(1) IMP <=> N6-(1,2-Dicarboxyethyl)-AMP. Reaction R01135.
(2) N6-(1,2-Dicarboxyethyl)-AMP <=> AMP. N6-(1,2-Dicarboxyethyl)-AMP <=> Fumarate + AMP (R01083, EC 4.3.2.2). Catalysed by adenylosuccinate lyase: purB.
(3) AMP => ADP. Reaction R00127 or R00333.
(4) ADP <=> ATP. ATP + NDP <=> ADP + Nucleoside triphosphate (R00331, EC 2.7.4.6). Catalysed by nucleoside-diphosphate kinase: ndk.

[CMP-KDO biosynthesis, ribulose-5P => CMP-KDO (module M00063, complete in this genome)]
(1) D-Ribulose 5-phosphate <=> D-Arabinose 5-phosphate. Reaction R01530.
(2) D-Arabinose 5-phosphate <=> 3-Deoxy-D-manno-octulosonate 8-phosphate. 3-Deoxy-D-manno-octulosonate 8-phosphate + Orthophosphate <=> Phosphoenolpyruvate + D-Arabinose 5-phosphate + H2O (R03254, EC 2.5.1.55). Catalysed by 2-dehydro-3-deoxyphosphooctonate aldolase (KDO 8-P synthase): kdsA (ICG51_000698).
(3) 3-Deoxy-D-manno-octulosonate 8-phosphate <=> 3-Deoxy-D-manno-octulosonate. Reaction R03350.
(4) 3-Deoxy-D-manno-octulosonate <=> CMP-3-deoxy-D-manno-octulosonate. CTP + 3-Deoxy-D-manno-octulosonate <=> Diphosphate + CMP-3-deoxy-D-manno-octulosonate (R03351, EC 2.7.7.38). Catalysed by 3-deoxy-manno-octulosonate cytidylyltransferase (CMP-KDO synthetase): kdsB (ICG51_002728).

[Entner-Doudoroff pathway, glucose-6P => glyceraldehyde-3P + pyruvate (module M00008, complete in this genome)]
(1) beta-D-Glucose 6-phosphate <=> D-Glucono-1,5-lactone 6-phosphate. beta-D-Glucose 6-phosphate + NADP+ <=> D-Glucono-1,5-lactone 6-phosphate + NADPH + H+ (R02736, EC 1.1.1.363, 1.1.1.49). Catalysed by glucose-6-phosphate 1-dehydrogenase: zwf (ICG51_002520).
(2) D-Glucono-1,5-lactone 6-phosphate <=> 6-Phospho-D-gluconate. D-Glucono-1,5-lactone 6-phosphate + H2O <=> 6-Phospho-D-gluconate (R02035, EC 3.1.1.31). Catalysed by 6-phosphogluconolactonase: pgl (ICG51_002519).
(3) 6-Phospho-D-gluconate <=> 2-Dehydro-3-deoxy-6-phospho-D-gluconate. Reaction R02036.
(4) 2-Dehydro-3-deoxy-6-phospho-D-gluconate <=> D-Glyceraldehyde 3-phosphate + Pyruvate. Reaction R05605.

[Proline degradation, proline => glutamate (module M00970, complete in this genome)]
(1) L-Proline <=> (S)-1-Pyrroline-5-carboxylate. L-Proline + Quinone <=> (S)-1-Pyrroline-5-carboxylate + Hydroquinone (R01253, EC 1.5.5.2). Catalysed by RHH-type transcriptional regulator, proline utilization regulon repressor / proline dehydrogenase / delta 1-pyrroline-5-carboxylate dehydrogenase: putA (ICG51_001005).
(2) (S)-1-Pyrroline-5-carboxylate <=> L-Glutamate 5-semialdehyde. L-Glutamate 5-semialdehyde <=> (S)-1-Pyrroline-5-carboxylate + H2O (R03314). Non-enzymatic.
(3) L-Glutamate 5-semialdehyde <=> L-Glutamate. L-Glutamate 5-semialdehyde + NADP+ + H2O <=> L-Glutamate + NADPH + H+ (R13148, EC 1.2.1.88). Catalysed by RHH-type transcriptional regulator, proline utilization regulon repressor / proline dehydrogenase / delta 1-pyrroline-5-carboxylate dehydrogenase: putA.

[Pentose phosphate pathway (Pentose phosphate cycle) (module M00004, partly present)]
(1) beta-D-Glucose 6-phosphate <=> D-Glucono-1,5-lactone 6-phosphate. Reaction R02736 (zwf), as in step 1 of module M00008. Alternatively: beta-D-Glucose 6-phosphate + NAD+ <=> D-Glucono-1,5-lactone 6-phosphate + NADH + H+ (R10907, EC 1.1.1.363). Catalysed by glucose-6-phosphate 1-dehydrogenase: zwf.
(2) D-Glucono-1,5-lactone 6-phosphate <=> 6-Phospho-D-gluconate. Reaction R02035 (pgl), as in step 2 of module M00008.
(3) 6-Phospho-D-gluconate <=> D-Ribulose 5-phosphate. Reaction R01528 or R10221.
(4) D-Ribulose 5-phosphate <=> D-Xylulose 5-phosphate. Reaction R01529.
(5) From the product of step 3: D-Ribulose 5-phosphate <=> D-Ribose 5-phosphate. Reaction R01056 (rpiA), as in step 5 of module M00007.
(6) D-Ribose 5-phosphate + D-Xylulose 5-phosphate <=> Sedoheptulose 7-phosphate + D-Glyceraldehyde 3-phosphate. Reaction R01641 (tkt), as in step 3 of module M00007.
(7) Sedoheptulose 7-phosphate + D-Glyceraldehyde 3-phosphate <=> D-Erythrose 4-phosphate + D-Fructose 6-phosphate. Reaction R08575 (tal), as in step 2 of module M00007.
(8) D-Erythrose 4-phosphate + D-Xylulose 5-phosphate <=> D-Fructose 6-phosphate + D-Glyceraldehyde 3-phosphate. Reaction R01067 (tkt), as in step 1 of module M00007.
(9) D-Fructose 6-phosphate <=> alpha-D-Glucose 6-phosphate. alpha-D-Glucose 6-phosphate <=> D-Fructose 6-phosphate (R13199, EC 5.3.1.9). Catalysed by glucose-6-phosphate isomerase: pgi (ICG51_000454).
(10) alpha-D-Glucose 6-phosphate <=> beta-D-Glucose 6-phosphate (R02739, EC 5.3.1.9). Catalysed by glucose-6-phosphate isomerase: pgi.

[Ubiquinone biosynthesis, prokaryotes, chorismate (+ polyprenyl-PP) => ubiquinol (module M00117, partly present)]
(1) Chorismate <=> 4-Hydroxybenzoate. Reaction R01302.
(2) 4-Hydroxybenzoate + all-trans-Polyprenyl diphosphate <=> 4-Hydroxy-3-polyprenylbenzoate. all-trans-Polyprenyl diphosphate + 4-Hydroxybenzoate <=> 4-Hydroxy-3-polyprenylbenzoate + Diphosphate (R05000, EC 2.5.1.39). Catalysed by 4-hydroxybenzoate polyprenyltransferase: ubiA (ICG51_001486).
(3) 4-Hydroxy-3-polyprenylbenzoate <=> 2-Polyprenylphenol. Reaction R04985.
(4) 2-Polyprenylphenol <=> 2-Polyprenyl-6-hydroxyphenol. Reaction R08768.
(5) 2-Polyprenyl-6-hydroxyphenol <=> 2-Polyprenyl-6-methoxyphenol. 2-Polyprenyl-6-hydroxyphenol + S-Adenosyl-L-methionine <=> 2-Polyprenyl-6-methoxyphenol + S-Adenosyl-L-homocysteine (R08769, EC 2.1.1.222). Catalysed by 2-polyprenyl-6-hydroxyphenyl methylase / 3-demethylubiquinone-9 3-methyltransferase: ubiG (ICG51_002684).
(6) 2-Polyprenyl-6-methoxyphenol <=> 2-Methoxy-6-all-trans-polyprenyl-1,4-benzoquinol. 2-Polyprenyl-6-methoxyphenol + Oxygen <=> 2-Methoxy-6-all-trans-polyprenyl-1,4-benzoquinol + H2O (R12658, EC 1.14.13.-). Catalysed by 2-octaprenyl-6-methoxyphenol hydroxylase: ubiH (ICG51_000876).
(7) 2-Methoxy-6-all-trans-polyprenyl-1,4-benzoquinol <=> 5-Methoxy-2-methyl-3-(all-trans-polyprenyl)benzene-1,4-diol. S-Adenosyl-L-methionine + 2-Methoxy-6-all-trans-polyprenyl-1,4-benzoquinol <=> S-Adenosyl-L-homocysteine + 5-Methoxy-2-methyl-3-(all-trans-polyprenyl)benzene-1,4-diol (R09737, EC 2.1.1.201). Catalysed by demethylmenaquinone methyltransferase / 2-methoxy-6-polyprenyl-1,4-benzoquinol methylase: ubiE (ICG51_001622).
(8) 5-Methoxy-2-methyl-3-(all-trans-polyprenyl)benzene-1,4-diol <=> 3-Demethylubiquinol. 5-Methoxy-2-methyl-3-(all-trans-polyprenyl)benzene-1,4-diol + Reduced acceptor + Oxygen <=> 3-Demethylubiquinol + Acceptor + H2O (R12067, EC 1.14.99.60). Catalysed by 3-demethoxyubiquinol 3-hydroxylase: coq7 (ICG51_001721).
(9) 3-Demethylubiquinol <=> Ubiquinol. S-Adenosyl-L-methionine + 3-Demethylubiquinol <=> S-Adenosyl-L-homocysteine + Ubiquinol (R12657, EC 2.1.1.64). Catalysed by 2-polyprenyl-6-hydroxyphenyl methylase / 3-demethylubiquinone-9 3-methyltransferase: ubiG.

[C5 isoprenoid biosynthesis, non-mevalonate pathway (module M00096, partly present)]
(1) D-Glyceraldehyde 3-phosphate + Pyruvate <=> 1-Deoxy-D-xylulose 5-phosphate. Pyruvate + D-Glyceraldehyde 3-phosphate <=> 1-Deoxy-D-xylulose 5-phosphate + CO2 (R05636, EC 2.2.1.7). Catalysed by 1-deoxy-D-xylulose-5-phosphate synthase: dxs (ICG51_002217).
(2) 1-Deoxy-D-xylulose 5-phosphate <=> 2-C-Methyl-D-erythritol 4-phosphate. Reaction R05688.
(3) 2-C-Methyl-D-erythritol 4-phosphate <=> 4-(Cytidine 5'-diphospho)-2-C-methyl-D-erythritol. Reaction R05633.
(4) 4-(Cytidine 5'-diphospho)-2-C-methyl-D-erythritol <=> 2-Phospho-4-(cytidine 5'-diphospho)-2-C-methyl-D-erythritol. 4-(Cytidine 5'-diphospho)-2-C-methyl-D-erythritol + ATP <=> 2-Phospho-4-(cytidine 5'-diphospho)-2-C-methyl-D-erythritol + ADP (R05634, EC 2.7.1.148). Catalysed by 4-diphosphocytidyl-2-C-methyl-D-erythritol kinase: ispE (ICG51_000834).
(5) 2-Phospho-4-(cytidine 5'-diphospho)-2-C-methyl-D-erythritol <=> 2-C-Methyl-D-erythritol 2,4-cyclodiphosphate. 2-Phospho-4-(cytidine 5'-diphospho)-2-C-methyl-D-erythritol <=> 2-C-Methyl-D-erythritol 2,4-cyclodiphosphate + CMP (R05637, EC 4.6.1.12). Catalysed by 2-C-methyl-D-erythritol 2,4-cyclodiphosphate synthase: ispF (ICG51_000694).
(6) 2-C-Methyl-D-erythritol 2,4-cyclodiphosphate <=> 1-Hydroxy-2-methyl-2-butenyl 4-diphosphate. 2-C-Methyl-D-erythritol 2,4-cyclodiphosphate + 2 Reduced ferredoxin <=> 1-Hydroxy-2-methyl-2-butenyl 4-diphosphate + H2O + 2 Oxidized ferredoxin (R08689, EC 1.17.7.1). Catalysed by (E)-4-hydroxy-3-methylbut-2-enyl-diphosphate synthase: ispG (ICG51_000445). Alternatively: 1-Hydroxy-2-methyl-2-butenyl 4-diphosphate + H2O + Oxidized flavodoxin <=> 2-C-Methyl-D-erythritol 2,4-cyclodiphosphate + Reduced flavodoxin (R10859, EC 1.17.7.3). Catalysed by (E)-4-hydroxy-3-methylbut-2-enyl-diphosphate synthase: ispG.
(7) 1-Hydroxy-2-methyl-2-butenyl 4-diphosphate <=> Isopentenyl diphosphate. 1-Hydroxy-2-methyl-2-butenyl 4-diphosphate + 2 Reduced ferredoxin + 2 H+ <=> Isopentenyl diphosphate + 2 Oxidized ferredoxin + H2O (R05884, EC 1.17.7.4). Catalysed by 4-hydroxy-3-methylbut-2-en-1-yl diphosphate reductase: ispH (ICG51_002430).
(8) Isopentenyl diphosphate <=> Dimethylallyl diphosphate. Reaction R01123.

[Siroheme biosynthesis, glutamyl-tRNA => siroheme (module M00846, partly present)]
(1) L-Glutamyl-tRNA(Glu) <=> (S)-4-Amino-5-oxopentanoate. Reaction R04109.
(2) (S)-4-Amino-5-oxopentanoate <=> 5-Aminolevulinate. Reaction R02272 (hemL), as in step 3 of module M00121.
(3) 5-Aminolevulinate <=> Porphobilinogen. Reaction R00036 (hemB), as in step 4 of module M00121.
(4) Porphobilinogen <=> Hydroxymethylbilane. Reaction R00084 (hemC), as in step 5 of module M00121.
(5) Hydroxymethylbilane <=> Uroporphyrinogen III. Reaction R03165.
(6) Uroporphyrinogen III <=> Precorrin 2. 2 S-Adenosyl-L-methionine + Uroporphyrinogen III <=> 2 S-Adenosyl-L-homocysteine + Precorrin 2 (R03194, EC 2.1.1.107). Catalysed by uroporphyrin-III C-methyltransferase / precorrin-2 dehydrogenase / sirohydrochlorin ferrochelatase: cobA (ICG51_000677).
(7) Precorrin 2 <=> Sirohydrochlorin. Precorrin 2 + NAD+ <=> Sirohydrochlorin + NADH + H+ (R03947, EC 1.3.1.76). Catalysed by uroporphyrin-III C-methyltransferase / precorrin-2 dehydrogenase / sirohydrochlorin ferrochelatase: cobA.
(8) Sirohydrochlorin <=> Siroheme. Siroheme + 2 H+ <=> Fe2+ + Sirohydrochlorin (R02864, EC 4.99.1.4). Catalysed by uroporphyrin-III C-methyltransferase / precorrin-2 dehydrogenase / sirohydrochlorin ferrochelatase: cobA.

[De novo pyrimidine biosynthesis, glutamine (+ PRPP) => UMP (module M00051, partly present)]
(1) L-Glutamine <=> Carbamoyl phosphate. 2 ATP + L-Glutamine + HCO3- + H2O <=> 2 ADP + Orthophosphate + L-Glutamate + Carbamoyl phosphate (R00575, EC 6.3.5.5). Catalysed by carbamoyl-phosphate synthase large subunit: carB (ICG51_000182); carbamoyl-phosphate synthase small subunit: carA (ICG51_000183).
(2) Carbamoyl phosphate <=> N-Carbamoyl-L-aspartate. Reaction R01397.
(3) N-Carbamoyl-L-aspartate <=> (S)-Dihydroorotate. (S)-Dihydroorotate + H2O <=> N-Carbamoyl-L-aspartate (R01993, EC 3.5.2.3). Catalysed by dihydroorotase: pyrC (ICG51_000278).
(4) (S)-Dihydroorotate <=> Orotate. (S)-Dihydroorotate + Quinone <=> Orotate + Hydroquinone (R01868, EC 1.3.5.2). Catalysed by dihydroorotate dehydrogenase: ICG51_000438.
(5) Orotate + 5-Phospho-alpha-D-ribose 1-diphosphate <=> Orotidine 5'-phosphate. Orotidine 5'-phosphate + Diphosphate <=> Orotate + 5-Phospho-alpha-D-ribose 1-diphosphate (R01870, EC 2.4.2.10). Catalysed by orotate phosphoribosyltransferase: pyrE (ICG51_001162).
(6) Orotidine 5'-phosphate <=> UMP. Orotidine 5'-phosphate <=> UMP + CO2 (R00965, EC 4.1.1.23). Catalysed by orotidine-5'-phosphate decarboxylase: pyrF (ICG51_001093).

[KDO2-lipid A biosynthesis, Raetz pathway, LpxL-LpxM type (module M00060, partly present)]
(1) UDP-N-acetyl-alpha-D-glucosamine <=> UDP-3-O-(3-hydroxytetradecanoyl)-N-acetylglucosamine. (3R)-3-Hydroxytetradecanoyl-[acyl-carrier protein] + UDP-N-acetyl-alpha-D-glucosamine <=> Acyl-carrier protein + UDP-3-O-(3-hydroxytetradecanoyl)-N-acetylglucosamine (R04567, EC 2.3.1.129). Catalysed by UDP-N-acetylglucosamine acyltransferase: lpxA (ICG51_000652).
(2) UDP-3-O-(3-hydroxytetradecanoyl)-N-acetylglucosamine <=> UDP-3-O-(3-hydroxytetradecanoyl)-D-glucosamine. Reaction R04587.
(3) UDP-3-O-(3-hydroxytetradecanoyl)-D-glucosamine <=> UDP-2,3-bis(3-hydroxytetradecanoyl)glucosamine. UDP-3-O-(3-hydroxytetradecanoyl)-D-glucosamine + (3R)-3-Hydroxytetradecanoyl-[acyl-carrier protein] <=> UDP-2,3-bis(3-hydroxytetradecanoyl)glucosamine + Acyl-carrier protein (R04550, EC 2.3.1.191). Catalysed by UDP-3-O-[3-hydroxymyristoyl] glucosamine N-acyltransferase: lpxD (ICG51_000650).
(4) UDP-2,3-bis(3-hydroxytetradecanoyl)glucosamine <=> Lipid X. UDP-2,3-bis(3-hydroxytetradecanoyl)glucosamine + H2O <=> UMP + Lipid X (R04549, EC 3.6.1.54). Catalysed by UDP-2,3-diacylglucosamine hydrolase: lpxH (ICG51_000754).
(5) UDP-2,3-bis(3-hydroxytetradecanoyl)glucosamine + Lipid X <=> Lipid A disaccharide. UDP-2,3-bis(3-hydroxytetradecanoyl)glucosamine + Lipid X <=> UDP + Lipid A disaccharide (R04606, EC 2.4.1.182). Catalysed by lipid-A-disaccharide synthase: lpxB (ICG51_000653).
(6) Lipid A disaccharide <=> 2,3,2'3'-Tetrakis(3-hydroxytetradecanoyl)-D-glucosaminyl-1,6-beta-D-glucosamine 1,4'-bisphosphate. ATP + Lipid A disaccharide <=> ADP + 2,3,2'3'-Tetrakis(3-hydroxytetradecanoyl)-D-glucosaminyl-1,6-beta-D-glucosamine 1,4'-bisphosphate (R04657, EC 2.7.1.130). Catalysed by tetraacyldisaccharide 4'-kinase: ICG51_002727.
(7) 2,3,2'3'-Tetrakis(3-hydroxytetradecanoyl)-D-glucosaminyl-1,6-beta-D-glucosamine 1,4'-bisphosphate <=> 3-Deoxy-D-manno-octulosonyl-lipid IV(A). Reaction R04658.
(8) 3-Deoxy-D-manno-octulosonyl-lipid IV(A) <=> KDO2-lipid IVA. Reaction R05074.
(9) KDO2-lipid IVA <=> Lauroyl-KDO2-lipid IV(A). Reaction R05146.
(10) Lauroyl-KDO2-lipid IV(A) <=> KDO2-lipid A. Reaction R05075.

[Pyridoxal phosphate biosynthesis, erythrose-4P => pyridoxal-P (module M00124, partly present)]
(1) D-Erythrose 4-phosphate <=> 4-Phospho-D-erythronate. Reaction R01825.
(2) 4-Phospho-D-erythronate <=> 2-Oxo-3-hydroxy-4-phosphobutanoate. Reaction R04210.
(3) 2-Oxo-3-hydroxy-4-phosphobutanoate <=> O-Phospho-4-hydroxy-L-threonine. O-Phospho-4-hydroxy-L-threonine + 2-Oxoglutarate <=> 2-Oxo-3-hydroxy-4-phosphobutanoate + L-Glutamate (R05085, EC 2.6.1.52). Catalysed by phosphoserine aminotransferase: serC (ICG51_002740).
(4) O-Phospho-4-hydroxy-L-threonine <=> 2-Amino-3-oxo-4-phosphonooxybutyrate. O-Phospho-4-hydroxy-L-threonine + NAD+ <=> 2-Amino-3-oxo-4-phosphonooxybutyrate + NADH + H+ (R05681, EC 1.1.1.262). Catalysed by 4-hydroxythreonine-4-phosphate dehydrogenase: pdxA (ICG51_000882).
(5) 2-Amino-3-oxo-4-phosphonooxybutyrate <=> 3-Amino-2-oxopropyl phosphate. 2-Amino-3-oxo-4-phosphonooxybutyrate <=> 3-Amino-2-oxopropyl phosphate + CO2 (R07406, EC 1.1.1.262). Catalysed by 4-hydroxythreonine-4-phosphate dehydrogenase: pdxA.
(6) 3-Amino-2-oxopropyl phosphate <=> Pyridoxine phosphate. 3-Amino-2-oxopropyl phosphate + 1-Deoxy-D-xylulose 5-phosphate <=> Pyridoxine phosphate + Orthophosphate + 2 H2O (R05838, EC 2.6.99.2). Catalysed by pyridoxine 5-phosphate synthase: ICG51_001437.
(7) Pyridoxine phosphate <=> Pyridoxal phosphate. Pyridoxine phosphate + Oxygen <=> Hydrogen peroxide + Pyridoxal phosphate (R00278, EC 1.4.3.5). Catalysed by pyridoxamine 5'-phosphate oxidase: pdxH (ICG51_002059).

[Deoxyribonucleotide biosynthesis, ADP/GDP/CDP/UDP => dATP/dGTP/dCTP/dUTP (module M00053, partly present)]
(1) ADP <=> dADP. Reaction R02017.
(2) dADP <=> dATP. ATP + dADP <=> ADP + dATP (R01137, EC 2.7.4.6). Catalysed by nucleoside-diphosphate kinase: ndk.
(3) New starting compound: GDP <=> dGDP. Reaction R02019.
(4) dGDP <=> dGTP. ATP + dGDP <=> ADP + dGTP (R01857, EC 2.7.4.6). Catalysed by nucleoside-diphosphate kinase: ndk.
(5) New starting compound: CDP <=> dCDP. Reaction R02024.
(6) dCDP <=> dCTP. ATP + dCDP <=> ADP + dCTP (R02326, EC 2.7.4.6). Catalysed by nucleoside-diphosphate kinase: ndk.
(7) New starting compound: UDP <=> dUDP. Reaction R02018.
(8) dUDP <=> dUTP. Reaction R02331 (ndk), as in step 2 of module M00938.

[Threonine biosynthesis, aspartate => homoserine => threonine (module M00018, partly present)]
(1) L-Aspartate <=> 4-Phospho-L-aspartate. ATP + L-Aspartate <=> ADP + 4-Phospho-L-aspartate (R00480, EC 2.7.2.4). Catalysed by bifunctional aspartokinase / homoserine dehydrogenase 1: thrA (ICG51_000432); bifunctional diaminopimelate decarboxylase / aspartate kinase: ICG51_000718.
(2) 4-Phospho-L-aspartate <=> L-Aspartate 4-semialdehyde. Reaction R02291.
(3) L-Aspartate 4-semialdehyde <=> L-Homoserine. L-Homoserine + NAD+ <=> L-Aspartate 4-semialdehyde + NADH + H+ (R01773, EC 1.1.1.3). Catalysed by bifunctional aspartokinase / homoserine dehydrogenase 1: thrA. Alternatively: L-Homoserine + NADP+ <=> L-Aspartate 4-semialdehyde + NADPH + H+ (R01775, EC 1.1.1.3). Catalysed by bifunctional aspartokinase / homoserine dehydrogenase 1: thrA.
(4) L-Homoserine <=> O-Phospho-L-homoserine. Reaction R01771.
(5) O-Phospho-L-homoserine <=> L-Threonine. O-Phospho-L-homoserine + H2O <=> L-Threonine + Orthophosphate (R01466, EC 4.2.3.1). Catalysed by threonine synthase: thrC (ICG51_000434).

[Adenine ribonucleotide degradation, AMP => Urate (module M00958, partly present)]
(1) AMP <=> IMP. Reaction R00181.
(2) IMP <=> Inosine. IMP + H2O <=> Inosine + Orthophosphate (R01126, EC 3.1.3.5). Catalysed by 5'/3'-nucleotidase: surE (ICG51_000691).
(3) From the substrate of step 1: AMP <=> Adenosine. AMP + H2O <=> Adenosine + Orthophosphate (R00183, EC 3.1.3.5). Catalysed by 5'/3'-nucleotidase: surE.
(4) Adenosine <=> Inosine. Adenosine + H2O <=> Inosine + Ammonia (R01560, EC 3.5.4.4). Catalysed by purine-nucleoside/S-methyl-5'-thioadenosine phosphorylase / adenosine deaminase: pgeF (ICG51_001981).
(5) Inosine <=> Hypoxanthine. Inosine + Orthophosphate <=> Hypoxanthine + alpha-D-Ribose 1-phosphate (R01863, EC 2.4.2.1). Catalysed by purine-nucleoside phosphorylase: deoD (ICG51_000237); purine-nucleoside/S-methyl-5'-thioadenosine phosphorylase / adenosine deaminase: pgeF.
(6) Hypoxanthine <=> Xanthine. Reaction R01768 or R01769.
(7) Xanthine <=> Urate. Reaction R02103 or R02107.

[Guanine ribonucleotide biosynthesis, IMP => GDP,GTP (module M00050, partly present)]
(1) IMP <=> Xanthosine 5'-phosphate. IMP + NAD+ + H2O <=> Xanthosine 5'-phosphate + NADH + H+ (R01130, EC 1.1.1.205). Catalysed by IMP dehydrogenase: guaB (ICG51_000119).
(2) Xanthosine 5'-phosphate <=> GMP. Reaction R01230 or R01231.
(3) GMP <=> GDP. ATP + GMP <=> ADP + GDP (R00332, EC 2.7.4.8). Catalysed by guanylate kinase: gmk (ICG51_001855).
(4) GDP <=> GTP. ATP + GDP <=> ADP + GTP (R00330, EC 2.7.4.6). Catalysed by nucleoside-diphosphate kinase: ndk.

[Polyamine biosynthesis, arginine => agmatine => putrescine => spermidine (module M00133, partly present)]
(1) L-Arginine <=> Agmatine. L-Arginine <=> Agmatine + CO2 (R00566, EC 4.1.1.19). Catalysed by arginine decarboxylase: speA (ICG51_001172).
(2) Agmatine <=> Putrescine. Reaction R01157.
(3) New starting compound: S-Adenosyl-L-methionine <=> S-Adenosylmethioninamine. S-Adenosyl-L-methionine + H+ <=> S-Adenosylmethioninamine + CO2 (R00178, EC 4.1.1.50). Catalysed by S-adenosylmethionine decarboxylase: speD (ICG51_001718).
(4) S-Adenosylmethioninamine + Putrescine <=> Spermidine. S-Adenosylmethioninamine + Putrescine <=> 5'-Methylthioadenosine + Spermidine (R01920, EC 2.5.1.16). Catalysed by spermidine synthase: speE (ICG51_001173).

[C1-unit interconversion, prokaryotes (module M00140, partly present)]
(1) Tetrahydrofolate <=> 5,10-Methylenetetrahydrofolate. 5,10-Methylenetetrahydrofolate + Glycine + H2O <=> Tetrahydrofolate + L-Serine (R00945, EC 2.1.2.1). Catalysed by glycine hydroxymethyltransferase: ICG51_001091.
(2) 5,10-Methylenetetrahydrofolate <=> 5,10-Methenyltetrahydrofolate. 5,10-Methylenetetrahydrofolate + NADP+ <=> 5,10-Methenyltetrahydrofolate + NADPH (R01220, EC 1.5.1.5). Catalysed by methylenetetrahydrofolate dehydrogenase (NADP+) / methenyltetrahydrofolate cyclohydrolase: folD (ICG51_000120).
(3) 5,10-Methenyltetrahydrofolate <=> 10-Formyltetrahydrofolate. 5,10-Methenyltetrahydrofolate + H2O <=> 10-Formyltetrahydrofolate + H+ (R01655, EC 3.5.4.9). Catalysed by methylenetetrahydrofolate dehydrogenase (NADP+) / methenyltetrahydrofolate cyclohydrolase: folD.
(4) 10-Formyltetrahydrofolate <=> Tetrahydrofolate. Reaction R00943.

[NAD biosynthesis, aspartate => quinolinate => NAD (module M00115, partly present)]
(1) L-Aspartate <=> Iminoaspartate. Reaction R00481 or R07410 or R07407.
(2) Iminoaspartate <=> Quinolinate. Quinolinate + 2 H2O + Orthophosphate <=> Iminoaspartate + Glycerone phosphate (R04292, EC 2.5.1.72). Catalysed by quinolinate synthase: nadA (ICG51_002293).
(3) Quinolinate <=> Nicotinate D-ribonucleotide. Nicotinate D-ribonucleotide + Diphosphate + CO2 <=> Quinolinate + 5-Phospho-alpha-D-ribose 1-diphosphate (R03348, EC 2.4.2.19). Catalysed by nicotinate-nucleotide pyrophosphorylase (carboxylating): nadC (ICG51_000498).
(4) Nicotinate D-ribonucleotide <=> Deamino-NAD+. ATP + Nicotinate D-ribonucleotide <=> Diphosphate + Deamino-NAD+ (R03005, EC 2.7.7.18). Catalysed by nicotinate-nucleotide adenylyltransferase: nadD (ICG51_002259).
(5) Deamino-NAD+ <=> NAD+. Reaction R00189 or R00257.

[Isoleucine biosynthesis, pyruvate => 2-oxobutanoate (module M00535, partly present)]
(1) Pyruvate <=> (R)-2-Methylmalate. Reaction R07399.
(2) (R)-2-Methylmalate <=> 2-Methylmaleate. (R)-2-Methylmalate <=> 2-Methylmaleate + H2O (R03896, EC 4.2.1.35). Catalysed by 3-isopropylmalate/(R)-2-methylmalate dehydratase large subunit: leuC; 3-isopropylmalate/(R)-2-methylmalate dehydratase small subunit: leuD.
(3) 2-Methylmaleate <=> D-erythro-3-Methylmalate. 2-Methylmaleate + H2O <=> D-erythro-3-Methylmalate (R03898, EC 4.2.1.35). Catalysed by 3-isopropylmalate/(R)-2-methylmalate dehydratase large subunit: leuC; 3-isopropylmalate/(R)-2-methylmalate dehydratase small subunit: leuD.
(4) D-erythro-3-Methylmalate <=> 2-Oxobutanoate. 2-Oxobutanoate + CO2 + NADH + H+ <=> D-erythro-3-Methylmalate + NAD+ (R00994, EC 1.1.1.85). Catalysed by 3-isopropylmalate dehydrogenase: leuB.

[Guanine ribonucleotide degradation, GMP => Urate (module M00959, partly present)]
(1) GMP <=> Guanosine. GMP + H2O <=> Guanosine + Orthophosphate (R01227, EC 3.1.3.5). Catalysed by 5'/3'-nucleotidase: surE.
(2) Guanosine <=> Guanine. Guanosine + Orthophosphate <=> Guanine + alpha-D-Ribose 1-phosphate (R02147, EC 2.4.2.1). Catalysed by purine-nucleoside phosphorylase: deoD; purine-nucleoside/S-methyl-5'-thioadenosine phosphorylase / adenosine deaminase: pgeF.
(3) Guanine <=> Xanthine. Guanine + H2O <=> Xanthine + Ammonia (R01676, EC 3.5.4.3). Catalysed by guanine deaminase: ICG51_000004.
(4) Xanthine <=> Urate. Reaction R02103 or R02107.

[Thiamine biosynthesis, archaea, AIR (+ NAD+) => TMP/TPP (module M00896, partly present)]
(1) Glycine + NAD+ <=> ADP-5-ethyl-4-methylthiazole-2-carboxylate. Reaction R12026.
(2) ADP-5-ethyl-4-methylthiazole-2-carboxylate <=> 2-(2-Carboxy-4-methylthiazol-5-yl)ethyl phosphate. Reaction R10711.
(3) New starting compound: Aminoimidazole ribotide <=> 4-Amino-2-methyl-5-(phosphooxymethyl)pyrimidine. Aminoimidazole ribotide + S-Adenosyl-L-methionine <=> 4-Amino-2-methyl-5-(phosphooxymethyl)pyrimidine + 5'-Deoxyadenosine + L-Methionine + Formate + CO (R03472, EC 4.1.99.17). Catalysed by phosphomethylpyrimidine synthase: thiC (ICG51_001614).
(4) 4-Amino-2-methyl-5-(phosphooxymethyl)pyrimidine <=> 4-Amino-5-hydroxymethyl-2-methylpyrimidine diphosphate. ATP + 4-Amino-2-methyl-5-(phosphooxymethyl)pyrimidine <=> ADP + 4-Amino-5-hydroxymethyl-2-methylpyrimidine diphosphate (R04509, EC 2.7.4.7). Catalysed by hydroxymethylpyrimidine/phosphomethylpyrimidine kinase: thiD (ICG51_001619).
